D-glucuronate degradation I in an organism or community that the file does not name
Subsystem of miBC2022_Anaerotardibacter_muris_CLA_AA_M13-draft (thh32/MiMiC2), a genome-scale metabolic model of an organism or community that the file does not name. It holds 3 reactions and 2 genes.

reaction | equation | compartment | EC | gene rule | PMID
L-Gulonate:NADP+ 6-oxidoreductase | NADP + Gulonate <=> H+ + NADPH + Glucuronate | cytosol | 1.1.1.19 | NODE_1_length_475860_cov_74.251346_29719_28649 | -
Xylitol:NADP+ 4-oxidoreductase (L-xylulose-forming) | NADP + Xylitol <=> H+ + NADPH + L-Lyxulose | cytosol | 1.1.1.10 | NODE_4_length_184267_cov_51.118079_79054_78269 | -
L-Gulonate:NADP+ 6-oxidoreductase | NADP + Gulonate <=> H+ + NADPH + beta-D-Glucuronic acid | cytosol | 1.1.1.19 | NODE_1_length_475860_cov_74.251346_29719_28649 | -

Genes: NODE_1_length_475860_cov_74.251346_29719_28649, NODE_4_length_184267_cov_51.118079_79054_78269